One subsystem of Lactobacillus mali KCTC 3596 = DSM 20444 (Tjmoutinho/Lactobacillus), a genome-scale metabolic model of Liquorilactobacillus mali KCTC 3596 = DSM 20444: 11 reactions and 12 genes.
The model file names no subsystems; reactions are grouped by the subsystem or pathway that their identifiers have in BiGG, VMH, KEGG or MetaCyc, so a group may be only a fragment of its pathway.

1. rxn02313, EC 1.1.1.-
   NADPH + H+ + L-Sorbose 1P <-> NADP + Sorbitol 6-phosphate  (cytosol)
   Genes: 1046596_._6_._peg_._1763

2. D-sorbitol-6-phosphate:NAD 2-oxidoreductase, EC 1.1.1.140
   NAD + Sorbitol 6-phosphate <-> NADH + H+ + D-fructose-6-phosphate  (cytosol)
   Genes: (1046596_._6_._peg_._1765 or 1046596_._6_._peg_._1791) or (1046596_._6_._peg_._1765 or 1046596_._6_._peg_._1791)

3. ATP:6-deoxy-L-galactose 1-phosphotransferase, EC 2.7.1.52
   ATP + L-Fucose <-> ADP + H+ + L-Fucose 1-phosphate  (cytosol)
   Genes: 1046596_._6_._peg_._1255

4. ATP:D-fructose 1-phosphotransferase, EC 2.7.1.3
   ATP + D-Fructose <-> ADP + H+ + D-fructose-1-phosphate  (cytosol)
   Genes: 1046596_._6_._peg_._584

5. ATP:D-fructose-1-phosphate 6-phosphotransferase, EC 2.7.1.56
   ATP + D-fructose-1-phosphate <-> ADP + H+ + D-fructose-1,6-bisphosphate  (cytosol)
   Genes: 1046596_._6_._peg_._1255

6. D-Fructose 1-phosphate D-glyceraldehyde-3-phosphate-lyase, EC 4.1.2.13
   D-fructose-1-phosphate <-> Glycerone-phosphate + D-Glyceraldehyde  (cytosol)
   Genes: 1046596_._6_._peg_._491

7. L-Rhamnulose-1-phosphate lactaldehyde-lyase, EC 4.1.2.19
   L-Rhamnulose 1-phosphate <-> Glycerone-phosphate + L-Lactaldehyde  (cytosol)
   Genes: 1046596_._6_._peg_._1670 or 1046596_._6_._peg_._184

8. ATP:D-glyceraldehyde 3-phosphotransferase, EC 2.7.1.28
   ATP + D-Glyceraldehyde <-> ADP + H+ + Glyceraldehyde3-phosphate  (cytosol)
   Genes: 1046596_._6_._peg_._875

9. L-Rhamnose ketol-isomerase, EC 5.3.1.14
   L-Rhamnose <-> L-Rhamnulose  (cytosol)
   Genes: 1046596_._6_._peg_._1671 or 1046596_._6_._peg_._1671

10. ATP:L-rhamnulose 1-phosphotransferase, EC 2.7.1.5
   ATP + L-Rhamnulose <-> ADP + H+ + L-Rhamnulose 1-phosphate  (cytosol)
   Genes: 1046596_._6_._peg_._1673

11. D-Mannose 6-phosphate 1,6-phosphomutase, EC 5.4.2.8
   D-mannose-6-phosphate <-> D-Mannose1-phosphate  (cytosol)
   Genes: 1046596_._6_._peg_._1014

Subsystem: Fructose and mannose metabolism